Generated from BioCyc Pathway/Genome Database (bernardnguyen/RetSynth): PWY-7039, LIPASYN-PWY, PWY-3561, PWY-4762
Organism: an organism or community that the file does not name
5 reactions and 7 genes.

- (2-{[2,3-bis(octadecanoyloxy)propyl phosphonato]oxy}ethyl)trimethylazanium + H2O -> 1-stearoyl-2-stearoyl-sn-glycerol 3-phosphate + choline + H+ in the CCO-CYTOSOL. PHOSCHOL-RXN-L-1-LECITHIN/WATER//CPD0-1423/CHOLINE/PROTON.45. (EC 3.1.4.4), encoded by (HS01185) or (G-6305) or (AT3G16785) or (AT4G35790) or (AT4G11850) or (AT2G42010) or (AT3G15730).
- 1,2-dipalmitoyl-phosphatidylcholine + H2O -> dipalmitoyl phosphatidate + choline + H+ in the CCO-CYTOSOL. PHOSCHOL-RXN-1-2-DIPALMITOYLPHOSPHATIDYLCHOLINE/WATER//CPD0-1422/CHOLINE/PROTON.67. (EC 3.1.4.4), encoded by (HS01185) or (G-6305) or (AT3G16785) or (AT4G35790) or (AT4G11850) or (AT2G42010) or (AT3G15730).
- 1-alpha-linolenoyl-2-alpha-linolenoyl-phosphatidylcholine + H2O -> 1-18:3-2-18:3-phosphatidate + choline + H+ in the CCO-CYTOSOL. PHOSCHOL-RXN-1-183-2-183-SN-GLYCEROL-PHOSPHOCHOLINE/WATER//CPD-8274/CHOLINE/PROTON.70. (EC 3.1.4.4), encoded by (HS01185) or (G-6305) or (AT3G16785) or (AT4G35790) or (AT4G11850) or (AT2G42010) or (AT3G15730).
- 1-18:0-2-18:1-phosphatidylcholine + H2O -> 1-stearoyl-2-oleoyl-sn-glycerol 3-phosphate + choline + H+ in the CCO-CYTOSOL. PHOSCHOL-RXN-CPD-8278/WATER//CPD-17319/CHOLINE/PROTON.41. (EC 3.1.4.4), encoded by (HS01185) or (G-6305) or (AT3G16785) or (AT4G35790) or (AT4G11850) or (AT2G42010) or (AT3G15730).
- 1-16:1-2-18:3-phosphatidylcholine + H2O -> 1-18:3-2-16:1-phosphatidate + choline + H+ in the CCO-CYTOSOL. PHOSCHOL-RXN-CPD-8277/WATER//CPD-8370/CHOLINE/PROTON.40. (EC 3.1.4.4), encoded by (HS01185) or (G-6305) or (AT3G16785) or (AT4G35790) or (AT4G11850) or (AT2G42010) or (AT3G15730).